Phosphatidylethanolamine Biosynthesis PE(16:0/20:5(5Z,8Z,10E,14Z,17Z)-OH(12)) (SMP0127204, PW128823)

Organism: Homo sapiens
Category: Metabolic

Description:
Phosphatidylethanolamines (PE) are a class of phospholipids that incorporate a phosphoric acid headgroup into a diacylglycerol backbone. They are the second most abundant phospholipid in eukaryotic cell membranes, and contrary to phosphatidylcholine, it is concentrated with phosphatidylserine in the cell membrane's inner leaflet. In Homo sapiens, there exist two phosphatidylethanolamine biosynthesis pathways. In the visualization, all enzymes that are dark green in colour are membrane-localized. The first pathway synthesizes phosphatidylethanolamine from ethanolamine via the Kennedy pathway. First, the cytosol-localized enzyme choline/ethanolamine kinase catalyzes the conversion of choline into phosphocholine. Second, choline-phosphate cytidylyltransferase, localized to the endoplasmic reticulum membrane, catalyzes the conversion of phosphocholine to CDP-choline. Last, choline/ethanolaminephosphotransferase catalyzes phosphatidylcholine biosynthesis from CDP-choline. It requires either magnesium or manganese ions as cofactors. Phosphatidylethanolamine is also synthesized from phosphatidylserine at the mitochondrial inner membrane by phosphatidylserine decarboxylase. Phosphatidylserine, itself, is synthesized using a base-exchange reaction with phosphatidylcholine. This reaction is catalyzed by phosphatidylserine synthase which is located in the endoplasmic reticulum membrane.

Reactions among these elements:
1. Ethanolamine + Adenosine triphosphate => O-Phosphoethanolamine + Adenosine diphosphate + Hydrogen Ion; catalyst: Choline/ethanolamine kinase (CHKA)
2. Cytidine triphosphate + O-Phosphoethanolamine => Pyrophosphate + CDP-ethanolamine; catalyst: Ethanolamine-phosphate cytidylyltransferase (PCYT2)

Proteins:
Choline/ethanolamine kinase (CHKB, Q9Y259); Ethanolamine-phosphate cytidylyltransferase (PCYT2, Q99447); PhosphatidylSerine SYnthase; Choline/EthanolaminePhosphoTransferase

Genes in the diagram:
CHKA, PTDSS1, PISD, CEPT1

Metabolites:
Adenosine diphosphate; Adenosine triphosphate; Carbon dioxide; CDP-ethanolamine; Choline; Cytidine monophosphate; Cytidine triphosphate; Ethanolamine; Hydrogen Ion; L-Serine; O-Phosphoethanolamine; Phosphatidylcholine; Pyrophosphate

References:
PMID 22791820, PMID 10893425, PMID 19915674, PMID 1618328, PMID 16554811, PMID 15489334, PMID 9083101, PMID 14702039